Path2Models BMID000000140458: Methane metabolism
Organism: Pseudomonas putida S16
33 reactions and 83 genes.
The model assigns no subsystems; reactions are grouped by the KEGG pathway of their KEGG reaction, so a group may be only a fragment of its pathway. Arrows are two-way because the pipeline did not curate directions.

1. D-fructose-1,6-bisphosphate D-glyceraldehyde-3-phosphate-lyase (glycerone-phosphate-forming) (MNXR2184_i), EC 4.1.2.13
   D-fructofuranose 1,6-bisphosphate(4-) <=> D-glyceraldehyde 3-phosphate + glycerone phosphate  (intracellular)
   Genes: PPS_4804 or MetaCyc_GH0R_4744_MONOMER
   KEGG R01068, R01070

2. D-Fructose-1,6-bisphosphate 1-phosphohydrolase (MNXR39683_i), EC 3.1.3.11
   H2O + D-fructofuranose 1,6-bisphosphate(4-) <=> beta-D-fructofuranose 6-phosphate(2-) + phosphate  (intracellular)
   Genes: PPS_4885 or MetaCyc_GH0R_4823_MONOMER
   KEGG R00762, R04780

3. ATP:D-fructose-6-phosphate 1-phosphotransferase (MNXR39694_i), EC 2.7.1.11
   H(+) + D-fructofuranose 1,6-bisphosphate(4-) + ADP <=> ATP + beta-D-fructofuranose 6-phosphate(2-)  (intracellular)
   Genes: PPS_4885 or MetaCyc_GH0R_837_MONOMER
   KEGG R00756, R04779

4. 3-Phosphoserine:2-oxoglutarate aminotransferase (MNXR32268_i), EC 2.6.1.52
   2-oxoglutarate + O-phospho-L-serine <=> 3-phospho-hydroxypyruvate + L-glutamate  (intracellular)
   Genes: PPS_1409 or MetaCyc_GH0R_1395_MONOMER
   KEGG R04173

5. 3-Phospho-D-glycerate:NAD+ 2-oxidoreductase (MNXR4184_i), EC 1.1.1.95
   H(+) + NADH(2-) + 3-phospho-hydroxypyruvate <=> 3-phospho-D-glycerate + NAD(+)  (intracellular)
   Genes: PPS_1787 or PPS_5004 or MetaCyc_GH0R_4942_MONOMER
   KEGG R01513

6. 2-Phospho-D-glycerate 2,3-phosphomutase (MNXR4195_i), EC 5.4.2.1, 5.4.2.4
   3-phospho-D-glycerate <=> 2-phospho-D-glycerate  (intracellular)
   Genes: PPS_4902 or MetaCyc_GH0R_1833_MONOMER or MetaCyc_GH0R_3290_MONOMER or MetaCyc_GH0R_4840_MONOMER
   KEGG R01518

7. 2-phospho-D-glycerate hydro-lyase (phosphoenolpyruvate-forming) (MNXR1898_i), EC 4.2.1.11
   H2O + phosphoenolpyruvate <=> 2-phospho-D-glycerate  (intracellular)
   Genes: PPS_1206 or MetaCyc_GH0R_1192_MONOMER
   KEGG R00658

8. ATP:(R)-glycerate 2-phosphotransferase (MNXR2757_i), EC 2.7.1.165, 2.7.1.31
   H(+) + 2-phospho-D-glycerate + ADP <=> D-glycerate + ATP  (intracellular)
   Genes: MetaCyc_GH0R_2710_MONOMER
   KEGG R08572

9. D-Glycerate:NAD+ 2-oxidoreductase (MNXR2769_i), EC 1.1.1.26, 1.1.1.29, 1.1.1.79, 1.1.1.81
   H(+) + NADH(2-) + 3-hydroxypyruvate <=> D-glycerate + NAD(+)  (intracellular)
   Genes: PPS_2415 or PPS_3704 or MetaCyc_GH0R_809_MONOMER or MetaCyc_GH0R_2285_MONOMER
   KEGG R01388

10. (S)-malate:NAD+ oxidoreductase (MNXR3464_i), EC 1.1.1.299, 1.1.1.37, 1.1.1.38
   H(+) + NADH(2-) + oxaloacetate <=> NAD(+) + (S)-malate  (intracellular)
   Genes: PPS_0655 or MetaCyc_GH0R_649_MONOMER
   KEGG R00342

11. (S)-Malate:CoA ligase (ADP-forming) (MNXR9750_i), EC 6.2.1.9
   CoA + ATP + (S)-malate <=> (S)-malyl-CoA + ADP + phosphate  (intracellular)
   Genes: MetaCyc_GH0R_3541_MONOMER
   KEGG R01256

12. (3S)-3-carboxy-3-hydroxypropanoyl-CoA glyoxylate-lyase (acetyl-CoA-forming) (MNXR7109_i), EC 4.1.3.24
   acetyl-CoA(4-) + glyoxylate <=> (S)-malyl-CoA  (intracellular)
   KEGG R00473

13. Formaldehyde:NAD+ oxidoreductase (MNXR651_i), EC 1.2.1.22, 1.2.1.24, 1.2.1.3, 1.2.1.32, 1.2.1.46, 1.5.1.12
   H2O + formaldehyde + NAD(+) <=> 2 H(+) + NADH(2-) + formate  (intracellular)
   Genes: PPS_0321 or PPS_2305 or MetaCyc_GH0R_317_MONOMER or MetaCyc_GH0R_2277_MONOMER
   KEGG R00604

14. Formate:NAD+ oxidoreductase (MNXR2200_i), EC 1.2.1.2
   formate + NAD(+) <=> NADH(2-) + CO(2)  (intracellular)
   Genes: PPS_0485 or PPS_0486 or PPS_0487 or PPS_0488 or PPS_1794 or PPS_1795 or PPS_1796 or PPS_1797 or MetaCyc_GH0R_245_MONOMER or MetaCyc_GH0R_482_MONOMER or MetaCyc_GH0R_483_MONOMER or MetaCyc_GH0R_484_MONOMER or MetaCyc_GH0R_1774_MONOMER or MetaCyc_GH0R_1776_MONOMER or MetaCyc_GH0R_1777_MONOMER
   KEGG R00519

15. phosphate:oxaloacetate carboxy-lyase (adding phosphate;phosphoenolpyruvate-forming) (MNXR4381_i), EC 4.1.1.31
   H(+) + oxaloacetate + phosphate <=> CO(2) + H2O + phosphoenolpyruvate  (intracellular)
   Genes: PPS_1156 or PPS_0246
   KEGG R00345

16. carbon-monoxide,water:ferredoxin oxidoreductase (MNXR8397_i), EC 1.2.7.4
   CO(2) + reduced ferredoxin <=> oxidized ferredoxin + H2O + carbon monoxide(1+)  (intracellular)
   Genes: PPS_4077
   KEGG R07157

17. carbon monoxide dehydrogenase/acetyl-CoA synthase (CODH/ACS) (MNXR18594_i), EC 1.2.7.4, 1.2.99.2, 2.1.1.245, 2.3.1.-, 2.3.1.169
   H(+) + acetyl-CoA(4-) + 5,6,7,8-tetrahydromethanopterin(3-) <=> CoA + 5-methyl-5,6,7,8-tetrahydromethanopterin + carbon monoxide(1+)  (intracellular)
   Genes: PPS_4077
   KEGG R09096

18. pyruvate:ferredoxin 2-oxidoreductase (CoA-acetylating) (MNXR56605_i), EC 1.2.7.-, 1.2.7.1
   H(+) + CO(2) + reduced ferredoxin + acetyl-CoA(4-) <=> CoA + oxidized ferredoxin + pyruvate  (intracellular)
   Genes: PPS_0333 or PPS_0334 or PPS_0550 or PPS_0551 or PPS_0552 or PPS_3588 or PPS_3808 or PPS_5215
   KEGG R01196

19. ATP:pyruvate,water phosphotransferase (MNXR4414_i), EC 2.7.9.2
   H2O + pyruvate + ATP <=> 2 H(+) + AMP + phosphoenolpyruvate + phosphate  (intracellular)
   Genes: PPS_1646 or PPS_3705 or PPS_4293 or MetaCyc_GH0R_1630_MONOMER
   KEGG R00199

20. formate:NADP+ oxidoreductase (MNXR6148_i), EC 1.2.1.2, 1.2.1.43
   formate + NADP(+) <=> CO(2) + NADPH  (intracellular)
   Genes: PPS_0485 or PPS_0486 or PPS_0487 or PPS_0488 or PPS_1794 or PPS_1795 or PPS_1796 or PPS_1797 or MetaCyc_GH0R_482_MONOMER or MetaCyc_GH0R_483_MONOMER or MetaCyc_GH0R_484_MONOMER or MetaCyc_GH0R_1774_MONOMER or MetaCyc_GH0R_1776_MONOMER or MetaCyc_GH0R_1777_MONOMER
   KEGG R00134

21. S-(hydroxymethyl)glutathione dehydrogenase (MNXR2062_i), EC 1.-.-.-, 1.1.1.284
   H(+) + NADH(2-) + S-formylglutathionate(1-) <=> S-(hydroxymethyl)glutathione(1-) + NAD(+)  (intracellular)
   Genes: PPS_0763 or PPS_1210
   KEGG R06983

22. S-(hydroxymethyl)glutathione synthase (MNXR2064_i), EC 4.4.1.22
   formaldehyde + glutathione <=> S-(hydroxymethyl)glutathione(1-)  (intracellular)
   KEGG R06982

23. methanol:NAD+ oxidoreductase (MNXR640_i), EC 1.1.1.244
   H(+) + NADH(2-) + formaldehyde <=> methanol + NAD(+)  (intracellular)
   Genes: PPS_0079 or PPS_0477 or PPS_2552 or PPS_3172
   KEGG R00605

24. Methanol:oxygen oxidereductase (MNXR10335_i), EC 1.1.3.13
   hydrogen peroxide + formaldehyde <=> methanol + dioxygen  (intracellular)
   Genes: PPS_0079 or PPS_0477 or PPS_2552 or PPS_3172
   KEGG R00608

25. methanol:ferricytochrome-c oxidoreductase (MNXR14745_i), EC 1.1.2.7
   2 H(+) + 2 ferrocytochrome c + formaldehyde <=> methanol + 2 ferricytochrome c  (intracellular)
   Genes: PPS_0079 or PPS_0477 or PPS_2552 or PPS_3172
   KEGG R01146

26. S-Formylglutathione hydrolase (MNXR4826_i), EC 3.1.2.12
   H2O + S-formylglutathionate(1-) <=> H(+) + formate + glutathione  (intracellular)
   Genes: PPS_1211 or MetaCyc_GH0R_1197_MONOMER
   KEGG R00527

27. O-phospho-L-serine phosphohydrolase (MNXR4486_i), EC 3.1.3.2, 3.1.3.26, 3.1.3.3, 3.1.3.8
   H2O + O-phospho-L-serine <=> L-serine + phosphate  (intracellular)
   Genes: PPS_4752 or MetaCyc_GH0R_4694_MONOMER
   KEGG R00582

28. 5,10-Methylenetetrahydrofolate:glycine hydroxymethyltransferase (MNXR2619_i), EC 2.1.2.1
   (6R)-5,10-methylenetetrahydrofolate + H2O + glycine <=> L-serine + (6S)-5,6,7,8-tetrahydrofolate  (intracellular)
   Genes: PPS_0315 or PPS_0668 or PPS_1015 or PPS_5047 or MetaCyc_GH0R_310_MONOMER or MetaCyc_GH0R_311_MONOMER or MetaCyc_GH0R_662_MONOMER
   KEGG R00945

29. 5,10-methylenetetrahydromethanopterin:glycine hydroxymethyltransferase (MNXR18595_i), EC 2.1.2.-, 2.1.2.1
   H2O + glycine + 5,10-methylenetetrahydromethanopterin(3-) <=> L-serine + 5,6,7,8-tetrahydromethanopterin(3-)  (intracellular)
   Genes: PPS_0315 or PPS_0668
   KEGG R09099

30. L-Serine:glyoxylate aminotransferase (MNXR5465_i), EC 2.6.1.45
   L-serine + glyoxylate <=> glycine + 3-hydroxypyruvate  (intracellular)
   Genes: PPS_0315 or PPS_0668
   KEGG R00588

31. acetyl-CoA:phosphate acetyltransferase (MNXR4502_i), EC 2.3.1.8
   CoA + acetyl phosphate(2-) <=> acetyl-CoA(4-) + phosphate  (intracellular)
   Genes: PPS_0830 or MetaCyc_GH0R_820_MONOMER
   KEGG R00230

32. Acetate:CoA ligase (AMP-forming) (MNXR453_i), EC 6.2.1.1
   diphosphate(3-) + AMP + acetyl-CoA(4-) <=> CoA + acetate + ATP  (intracellular)
   Genes: PPS_1825 or PPS_3832 or PPS_4548 or MetaCyc_GH0R_3784_MONOMER or MetaCyc_GH0R_4490_MONOMER
   KEGG R00235

33. ATP:acetate phosphotransferase (MNXR390_i), EC 2.7.2.1, 2.7.2.15
   acetyl phosphate(2-) + ADP <=> acetate + ATP  (intracellular)
   Genes: MetaCyc_GH0R_1094_MONOMER
   KEGG R00315

Genes: PPS_4804, MetaCyc_GH0R_4744_MONOMER, PPS_1206, MetaCyc_GH0R_1192_MONOMER, PPS_4902, MetaCyc_GH0R_1833_MONOMER, MetaCyc_GH0R_3290_MONOMER, MetaCyc_GH0R_4840_MONOMER, PPS_4885, MetaCyc_GH0R_4823_MONOMER, PPS_1825, PPS_3832, PPS_4548, MetaCyc_GH0R_3784_MONOMER, MetaCyc_GH0R_4490_MONOMER, PPS_0655, MetaCyc_GH0R_649_MONOMER, PPS_1787, PPS_5004, MetaCyc_GH0R_4942_MONOMER, PPS_1409, MetaCyc_GH0R_1395_MONOMER, PPS_4752, MetaCyc_GH0R_4694_MONOMER, PPS_0315, PPS_0668, PPS_1015, PPS_5047, MetaCyc_GH0R_310_MONOMER, MetaCyc_GH0R_311_MONOMER, MetaCyc_GH0R_662_MONOMER, PPS_2415, PPS_3704, MetaCyc_GH0R_809_MONOMER, MetaCyc_GH0R_2285_MONOMER, PPS_0830, MetaCyc_GH0R_820_MONOMER, PPS_1156, PPS_0246, PPS_1646, PPS_3705, PPS_4293, MetaCyc_GH0R_1630_MONOMER, PPS_0321, PPS_2305, MetaCyc_GH0R_317_MONOMER, MetaCyc_GH0R_2277_MONOMER, PPS_0485, PPS_0486, PPS_0487, PPS_0488, PPS_1794, PPS_1795, PPS_1796, PPS_1797, MetaCyc_GH0R_245_MONOMER, MetaCyc_GH0R_482_MONOMER, MetaCyc_GH0R_483_MONOMER, MetaCyc_GH0R_484_MONOMER, MetaCyc_GH0R_1774_MONOMER, MetaCyc_GH0R_1776_MONOMER, MetaCyc_GH0R_1777_MONOMER, PPS_4077, PPS_1211, MetaCyc_GH0R_1197_MONOMER, PPS_0763, PPS_1210, PPS_0079, PPS_0477, PPS_2552, PPS_3172, PPS_0333, PPS_0334, PPS_0550, PPS_0551, PPS_0552, PPS_3588, PPS_3808, PPS_5215, MetaCyc_GH0R_837_MONOMER, MetaCyc_GH0R_1094_MONOMER, MetaCyc_GH0R_3541_MONOMER, MetaCyc_GH0R_2710_MONOMER